Xylene degradation - Mycobacterium sp. JLS
KEGG pathway mjl00622
Organism: Mycobacterium sp. JLS (Prokaryotes > Bacteria > Actinomycetota > Mycobacterium)
Derived from the reference map by orthology, which does not show that the pathway is active here.
Class: Metabolism > Xenobiotics biodegradation and metabolism

[Reactions]
- 2,3-Dihydroxy-p-cumate => 2-Hydroxy-3-carboxy-6-oxo-7-methylocta-2,4-dienoate. 2,3-Dihydroxy-p-cumate + Oxygen <=> 2-Hydroxy-3-carboxy-6-oxo-7-methylocta-2,4-dienoate (R05248, EC 1.13.11.-). Catalysed by 2,3-dihydroxy-p-cumate/2,3-dihydroxybenzoate 3,4-dioxygenase: Mjls_4210.
- 2-Hydroxy-2,4-pentadienoate => 4-Hydroxy-2-oxopentanoate. 2-Hydroxy-2,4-pentadienoate + H2O <=> 4-Hydroxy-2-oxopentanoate (R02601, EC 4.2.1.80). Catalysed by 2-keto-4-pentenoate hydratase: Mjls_5044, Mjls_4209.
- 4-Hydroxy-2-oxopentanoate => Pyruvate + Acetaldehyde. Acetaldehyde + Pyruvate <=> 4-Hydroxy-2-oxopentanoate (R00750, EC 4.1.3.39). Catalysed by 4-hydroxy 2-oxovalerate aldolase: Mjls_5042, Mjls_4224.
- Acetaldehyde <=> Acetyl-CoA. Acetaldehyde + CoA + NAD+ <=> Acetyl-CoA + NADH + H+ (R00228, EC 1.2.1.10). Catalysed by acetaldehyde dehydrogenase: Mjls_5043, Mjls_4223.
- 2-Hydroxy-5-methyl-cis,cis-muconic semialdehyde => 2-Hydroxy-5-methyl-cis,cis-muconate. 2-Hydroxy-5-methyl-cis,cis-muconic semialdehyde + NAD+ + H2O <=> 2-Hydroxy-5-methyl-cis,cis-muconate + NADH + H+ (R05353, EC 1.2.1.85). Catalysed by aminomuconate-semialdehyde/2-hydroxymuconate-6-semialdehyde dehydrogenase: Mjls_4206.
- 2-Hydroxy-5-methyl-cis,cis-muconate <=> 2-Oxo-5-methyl-cis-muconate (R05389, EC 5.3.2.6). Catalysed by 4-oxalocrotonate tautomerase: Mjls_4207.
- 2-Oxo-5-methyl-cis-muconate => 2-Hydroxy-cis-hex-2,4-dienoate. 2-Oxo-5-methyl-cis-muconate <=> 2-Hydroxy-cis-hex-2,4-dienoate + CO2 (R05374, EC 4.1.1.77). Catalysed by 2-oxo-3-hexenedioate decarboxylase: Mjls_4208.
- Toluate => cis-1,2-Dihydroxy-4-methylcyclohexa-3,5-diene-1-carboxylate. Toluate + Oxygen + NADH + H+ <=> cis-1,2-Dihydroxy-4-methylcyclohexa-3,5-diene-1-carboxylate + NAD+ (R05290, EC 1.14.12.-). Catalysed by benzoate/toluate 1,2-dioxygenase subunit alpha: Mjls_1407; benzoate/toluate 1,2-dioxygenase subunit beta: Mjls_1406; benzoate/toluate 1,2-dioxygenase reductase component: Mjls_1405.
- o-Toluate => 1,2-Dihydroxy-6-methylcyclohexa-3,5-dienecarboxylate. o-Toluate + Oxygen + NADH + H+ <=> 1,2-Dihydroxy-6-methylcyclohexa-3,5-dienecarboxylate + NAD+ (R05428, EC 1.14.12.-). Catalysed by benzoate/toluate 1,2-dioxygenase subunit alpha: Mjls_1407; benzoate/toluate 1,2-dioxygenase subunit beta: Mjls_1406; benzoate/toluate 1,2-dioxygenase reductase component: Mjls_1405.
- m-Methylbenzoate => 1,6-Dihydroxy-5-methylcyclohexa-2,4-dienecarboxylate. m-Methylbenzoate + NADH + Oxygen + H+ <=> 1,6-Dihydroxy-5-methylcyclohexa-2,4-dienecarboxylate + NAD+ (R05665, EC 1.14.12.-). Catalysed by benzoate/toluate 1,2-dioxygenase subunit alpha: Mjls_1407; benzoate/toluate 1,2-dioxygenase subunit beta: Mjls_1406; benzoate/toluate 1,2-dioxygenase reductase component: Mjls_1405.
- Toluate => cis-1,2-Dihydroxy-4-methylcyclohexa-3,5-diene-1-carboxylate. Toluate + Oxygen + NADPH + H+ <=> cis-1,2-Dihydroxy-4-methylcyclohexa-3,5-diene-1-carboxylate + NADP+ (R05291, EC 1.14.12.-). Catalysed by benzoate/toluate 1,2-dioxygenase subunit alpha: Mjls_1407; benzoate/toluate 1,2-dioxygenase subunit beta: Mjls_1406; benzoate/toluate 1,2-dioxygenase reductase component: Mjls_1405.
